Nitrogen metabolism in Deinococcus radiopugnans
Subsystem of KBase model GCF_000800395.1, a genome-scale metabolic model of Deinococcus radiopugnans. It holds 3 reactions and 2 genes.
The model file names no subsystems; reactions are grouped by the subsystem or pathway that their identifiers have in BiGG, VMH, KEGG or MetaCyc, so a group may be only a fragment of its pathway.

1. carbonate hydro-lyase (carbon-dioxide-forming) (rxn00102_c0), EC 4.2.1.1
   H+ + H2CO3 <-> H2O + CO2  (cytosol)
   Genes: QR90_RS10600

2. nitric oxide, NAD(P)H2:oxygen oxidoreductase (rxn03990_c0), EC 1.14.12.17
   NADH + 2 O2 + 2 NO <-> NAD + H+ + 2 Nitrate  (cytosol)
   Genes: QR90_RS08200

3. nitric oxide, NADPH2:oxygen oxidoreductase (rxn03991_c0), EC 1.14.12.17
   NADPH + 2 O2 + 2 NO <-> NADP + H+ + 2 Nitrate  (cytosol)
   Genes: QR90_RS08200

Genes: QR90_RS10600, QR90_RS08200